A KEGG organism pathway
Organism: Streptomyces sp. 769 (Prokaryotes > Bacteria > Actinomycetota > Streptomyces)
Genes are placed on KEGG's reference pathway by orthology. The organism may not use every step.

Reactions
  Acarbose => Acarbose 7IV-phosphate. ATP + Acarbose <=> ADP + Acarbose 7IV-phosphate (R11184, EC 2.7.1.187). Catalysed by acarbose 7IV-phosphotransferase: GZL_01972.
  D-Glucose 1-phosphate => dTDP-glucose. dTTP + D-Glucose 1-phosphate <=> Diphosphate + dTDP-glucose (R02328, EC 2.7.7.24). Catalysed by glucose-1-phosphate thymidylyltransferase: GZL_03719, GZL_01621.
  dTDP-glucose => dTDP-4-oxo-6-deoxy-D-glucose. dTDP-glucose <=> dTDP-4-oxo-6-deoxy-D-glucose + H2O (R06513, EC 4.2.1.46). Catalysed by dTDP-glucose 4,6-dehydratase: GZL_p00044, GZL_03718, GZL_01622.

Compounds on the reference map, across all species
D-Glucose 1-phosphate; dTDP-glucose; dTDP-4-amino-4,6-dideoxy-D-glucose; Acarbose; dTDP-4-oxo-6-deoxy-D-glucose; Validamycin A; 2-epi-5-epi-Valiolone; 2-epi-5-epi-Valiolone 7-phosphate; 5-epi-Valiolone 7-phosphate; 5-epi-Valiolone; 2-Keto-5-epi-valiolone; Valienone; Valienone 7-phosphate; Salbostatin; Cetoniacytone A; Validoxylamine A; alpha-D-Sedoheptulopyranose 7-phosphate; Acarbose 7IV-phosphate; 5-epi-Valiolol 7-phosphate; 1-epi-Valienol 7-phosphate; 1,7-Diphospho-1-epi-valienol; NDP-1-epi-valienol 7-phosphate; dTDP-acarviose-7-phosphate; 1-epi-Valienol 1-phosphate; NDP-1-epi-valienol; Salbostatin 6'-phosphate; Validamine 7-phosphate; Validone 7-phosphate; Validoxylamine A 7'-phosphate; 2-Amino-5-epi-valiolone; 2-Aminovalienone; Cetoniacytone B; Validamycin B; Valienol 1-phosphate; GDP-valienol; Valienol 7-phosphate

Name of this pathway: Acarbose and validamycin biosynthesis - Streptomyces sp. 769
KEGG pathway stre00525
Class: Metabolism > Biosynthesis of other secondary metabolites

Related pathways
  Pentose phosphate pathway; Amino sugar and nucleotide sugar metabolism
